Diaphorobacter-nitroreducens (paromita98/RECONSTRUCTION-OF-GENOME-SCALE-METABOLIC-MODEL): ketogenesis
Organism: Diaphorobacter nitroreducens
5 reactions and 14 genes.

reaction | equation | compartment | EC | gene rule | PMID
rxn00991_c0: (S)-3-hydroxy-3-methylglutaryl-CoA acetoacetate-lyase (acetyl-CoA-forming) | HMG-CoA => Acetyl-CoA + Acetoacetate | cytosol | 4.1.3.4 | NZ_CP016278_1_3752951_3753844 | -
rxn00178_c0: Acetyl-CoA:acetyl-CoA C-acetyltransferase | 2 Acetyl-CoA <=> CoA + Acetoacetyl-CoA | cytosol | 2.3.1.9 | NZ_CP016278_1_1199726_1200907 or NZ_CP016278_1_1257000_1255831 or NZ_CP016278_1_2636002_2634809 or NZ_CP016278_1_3091537_3090332 or NZ_CP016278_1_3112547_3111384 or NZ_CP016278_1_3206280_3207449 or NZ_CP016278_1_3730617_3731780 or NZ_CP016278_1_3777578_3778768 or NZ_CP016278_1_3934413_3935609 or NZ_CP016278_1_685629_686795 or NZ_CP016278_1_824498_825670 | -
rxn00874_c0: butanoyl-CoA:acetyl-CoA C-butanoyltransferase | Acetyl-CoA + Butyryl-CoA <=> CoA + 3-Oxohexanoyl-CoA | cytosol | 2.3.1.9, 2.3.1.16 | NZ_CP016278_1_1199735_1200904 or NZ_CP016278_1_824498_825670 | -
rxn00992_c0: (R)-3-Hydroxybutanoate:NAD+ oxidoreductase | NAD + (R)-3-Hydroxybutanoate <=> H+ + NADH + Acetoacetate | cytosol | 1.1.1.30 | NZ_CP016278_1_273896_273129 | -
rxn07879_c0: 3-hydroxy-3-(4-methylpent-3-en-1-yl)glutaryl-CoA acetate-lyase (7-methyl-3-oxooct-6-enoyl-CoA-forming) | 3-Hydroxy-3-(4-methylpent-3-en-1-yl)glutaryl-CoA <=> Acetate + 7-Methyl-3-oxo-6-octenoyl-CoA | cytosol | 4.1.3.4 | NZ_CP016278_1_3752951_3753844 | -

Genes: NZ_CP016278_1_1199726_1200907, NZ_CP016278_1_1257000_1255831, NZ_CP016278_1_2636002_2634809, NZ_CP016278_1_3091537_3090332, NZ_CP016278_1_3112547_3111384, NZ_CP016278_1_3206280_3207449, NZ_CP016278_1_3730617_3731780, NZ_CP016278_1_3777578_3778768, NZ_CP016278_1_3934413_3935609, NZ_CP016278_1_685629_686795, NZ_CP016278_1_824498_825670, NZ_CP016278_1_1199735_1200904, NZ_CP016278_1_3752951_3753844, NZ_CP016278_1_273896_273129